One subsystem of EMBL GEMs Varibaculum cambriense DSM 15806, a genome-scale metabolic model of Varibaculum cambriense DSM 15806: 27 reactions.
The model file names no subsystems; reactions are grouped by the subsystem or pathway that their identifiers have in BiGG, VMH, KEGG or MetaCyc, so a group may be only a fragment of its pathway.

1. Adenine transport via diffusion (extracellular to periplasm)
   Adenine [extracellular space] <=> Adenine [periplasm]

2. L-alanine transport via diffusion (extracellular to periplasm)
   L-Alanine [extracellular space] <=> L-Alanine [periplasm]

3. GlcNAc-anhMurNAc transport via diffusion (extracellular to periplasm)
   N-Acetyl-D-glucosamine(anhydrous)N-Acetylmuramic acid [extracellular space] <=> N-Acetyl-D-glucosamine(anhydrous)N-Acetylmuramic acid [periplasm]

4. Beta-alanine transport via diffusion (extracellular to periplasm)
   Beta-Alanine [extracellular space] <=> Beta-Alanine [periplasm]

5. Calcium (Ca+2) transport via diffusion (extracellular to periplasm), EC 3.6.3.8
   Calcium [extracellular space] <=> Calcium [periplasm]

6. Choline transport via diffusion (extracellular to periplasm)
   Choline [extracellular space] <=> Choline [periplasm]

7. Chloride (Cl-1) transport via diffusion (extracellular to periplasm)
   Chloride [extracellular space] <=> Chloride [periplasm]

8. L-cysteine transport via diffusion (extracellular to periplasm)
   L-Cysteine [extracellular space] <=> L-Cysteine [periplasm]

9. Deoxyribose transport via diffusion extracellular to periplasm
   Deoxyribose [extracellular space] <=> Deoxyribose [periplasm]

10. D-serine transport via diffusion (extracellular to periplasm)
   D-Serine [extracellular space] <=> D-Serine [periplasm]

11. Iron (II) transport via diffusion (extracellular to periplasm)
   Fe2+ [extracellular space] <=> Fe2+ [periplasm]

12. D-fructose transport via diffusion (extracellular to periplasm)
   D-Fructose [extracellular space] <=> D-Fructose [periplasm]

13. L-galactonate transport via diffusion (extracellular to periplasm)
   L-Galactonate [extracellular space] <=> L-Galactonate [periplasm]

14. D-galacturonate transport via diffusion (extracellular to periplasm)
   D-Galacturonate [extracellular space] <=> D-Galacturonate [periplasm]

15. Glucose transport via diffusion (extracellular to periplasm)
   D-Glucose [extracellular space] <=> D-Glucose [periplasm]

16. D-glucuronat transport via diffusion (extracellular to periplasm)
   D-Glucuronate [extracellular space] <=> D-Glucuronate [periplasm]

17. Glycine transport via diffusion (extracellular to periplasm)
   Glycine [extracellular space] <=> Glycine [periplasm]

18. H2O transport via diffusion (extracellular to periplasm)
   H2O [extracellular space] <=> H2O [periplasm]
   Genes: none (spontaneous)

19. L-lysine transport via diffusion (extracellular to periplasm)
   L-Lysine [extracellular space] <=> L-Lysine [periplasm]

20. Magnesium (Mg+2) transport via diffusion (extracellular to periplasm)
   Magnesium [extracellular space] <=> Magnesium [periplasm]

21. Ammonia transport via diffusion (extracellular to periplasm)
   Ammonium [extracellular space] <=> Ammonium [periplasm]
   Genes: none (spontaneous)

22. Nitrite transport via diffusion (extracellular to periplasm)
   Nitrite [extracellular space] <=> Nitrite [periplasm]

23. Nitrate transport via diffusion (extracellular to periplasm)
   Nitrate [extracellular space] <=> Nitrate [periplasm]

24. Ribose transport via diffusion (extracellular to periplasm)
   D-Ribose [extracellular space] <=> D-Ribose [periplasm]

25. Uracil transport via diffusion (extracellular to periplasm)
   Uracil [extracellular space] <=> Uracil [periplasm]

26. D-xylose transport via diffusion (extracellular to periplasm)
   D-Xylose [extracellular space] <=> D-Xylose [periplasm]

27. Zinc (Zn+2) transport via diffusion (extracellular to periplasm)
   Zinc [extracellular space] <=> Zinc [periplasm]

Subsystem: Transport, Outer Membrane Porin